Path2Models BMID000000141599: Glucosinolate biosynthesis
Organism: Ailuropoda melanoleuca
3 reactions and 4 genes.
The model assigns no subsystems; reactions are grouped by the KEGG pathway of their KEGG reaction, so a group may be only a fragment of its pathway. Arrows are two-way because the pipeline did not curate directions.

1. L-Valine:2-oxoglutarate aminotransferase (MNXR32586_i), EC 2.6.1.42, 2.6.1.6
   3-methyl-2-oxobutanoate + L-glutamate <-> L-valine zwitterion + 2-oxoglutarate  (intracellular)
   Genes: BCAT1 or BCAT2

2. L-Isoleucine:2-oxoglutarate aminotransferase (MNXR31743_i), EC 2.6.1.42, 2.6.1.67
   2-oxoglutarate + L-isoleucine zwitterion <-> (S)-3-methyl-2-oxovalerate + L-glutamate  (intracellular)
   Genes: BCAT1 or BCAT2 or IL4I1 or LOC100476680

3. L-Leucine:2-oxoglutarate aminotransferase (MNXR31792_i), EC 2.6.1.42, 2.6.1.6, 2.6.1.67
   4-methyl-2-oxopentanoate + L-glutamate <-> L-leucine zwitterion + 2-oxoglutarate  (intracellular)
   Genes: BCAT1 or BCAT2